A KEGG organism pathway
Organism: Salmonella enterica subsp. enterica serovar Dublin (Prokaryotes > Bacteria > Enterobacteria > Salmonella)
Derived from the reference map by orthology, which does not show that the pathway is active here.

## Genes
  SeD_A4912: aspartate racemase [K01779; EC 5.1.1.13]

The pathway described above: Nonribosomal peptide structures - Salmonella enterica subsp. enterica serovar Dublin
KEGG pathway sed01054
Class: Metabolism > Metabolism of terpenoids and polyketides
